One subsystem of KBase model GCF_000014865.1, a genome-scale metabolic model of Magnetococcus marinus MC-1: 15 reactions and 9 genes.
The model file names no subsystems; reactions are grouped by the subsystem or pathway that their identifiers have in BiGG, VMH, KEGG or MetaCyc, so a group may be only a fragment of its pathway.

1. 5,6,7,8-tetrahydrobiopterin:NAD+ oxidoreductase, EC 1.5.1.34, 1.6.99.7
   NADH + H+ + Dihydrobiopterin ⇌ NAD + Tetrahydrobiopterin  (cytosol)
   Genes: MMC1_RS05160

2. 5,6,7,8-tetrahydrobiopterin:NADP+ oxidoreductase, EC 1.5.1.34
   NADPH + H+ + Dihydrobiopterin ⇌ NADP + Tetrahydrobiopterin  (cytosol)
   Genes: MMC1_RS05160

3. chorismate:L-glutamine aminotransferase, EC 2.6.1.85
   L-Glutamine + Chorismate ⇌ L-Glutamate + ADC  (cytosol)
   Genes: MMC1_RS05740 or MMC1_RS05740 or MMC1_RS02220

4. 7,8-dihydropteroate:L-glutamate ligase (ADP-forming), EC 6.3.2.12, 6.3.2.17
   ATP + L-Glutamate + Dihydropteroate → ADP + Phosphate + H+ + Dihydrofolate  (cytosol)
   Genes: MMC1_RS11940

5. Tetrahydrofolate:L-glutamate gamma-ligase (ADP-forming), EC 6.3.2.17
   ATP + L-Glutamate + Tetrahydrofolate → ADP + Phosphate + H+ + THF-L-glutamate  (cytosol)
   Genes: MMC1_RS11940

6. 4-amino-4-deoxychorismate pyruvate-lyase, EC 4.1.3.38
   ADC → Pyruvate + H+ + ABEE  (cytosol)
   Genes: MMC1_RS02220

7. 2-amino-4-hydroxy-6-hydroxymethyl-7,8-dihydropteridine-diphosphate:4-aminobenzoate 2-amino-4-hydroxydihydropteridine-6-methenyltransferase, EC 2.5.1.15
   ABEE + 2-Amino-4-hydroxy-6-hydroxymethyl-7-8-dihydropteridinediphosphate → PPi + H+ + Dihydropteroate  (cytosol)
   Genes: MMC1_RS02280

8. 2-amino-4-hydroxy-6-hydroxymethyl-7,8-dihydropteridine:4-aminobenzoate 2-amino-4-hydroxydihydropteridine-6-methenyltransferase, EC 2.5.1.15
   ABEE + 6-hydroxymethyl dihydropterin ⇌ H2O + Dihydropteroate  (cytosol)
   Genes: MMC1_RS02280

9. GTP 8,9-hydrolase, EC 3.5.4.16
   H2O + GTP → Formamidopyrimidine nucleoside triphosphate  (cytosol)
   Genes: MMC1_RS09005

10. formamidopyrimidine nucleoside triphosphate amidohydrolase, EC 3.5.4.16
   H2O + Formamidopyrimidine nucleoside triphosphate ⇌ Formate + H+ + 2,5-Diaminopyrimidine nucleoside triphosphate  (cytosol)
   Genes: MMC1_RS09005

11. 2,5-Diaminopyrimidine nucleoside triphosphate mutase, EC 3.5.4.16
   2,5-Diaminopyrimidine nucleoside triphosphate ⇌ 2,5-Diamino-6-(5'-triphosphoryl-3',4'-trihydroxy-2'-oxopentyl)- amino-4-oxopyrimidine  (cytosol)
   Genes: MMC1_RS09005

12. 2-Amino-4-hydroxy-6-(erythro-1,2,3-trihydroxypropyl) dihydropteridine triphosphate hydrolase, EC 3.5.4.16
   2,5-Diamino-6-(5'-triphosphoryl-3',4'-trihydroxy-2'-oxopentyl)- amino-4-oxopyrimidine → H2O + 7,8-Dihydroneopterin 3'-triphosphate  (cytosol)
   Genes: MMC1_RS09005

13. 2-Amino-4-hydroxy-6-(erythro-1,2,3-trihydroxypropyl) dihydropteridine triphosphate phosphohydrolase (alkaline optimum), EC 3.1.3.1
   3 H2O + 7,8-Dihydroneopterin 3'-triphosphate → 3 Phosphate + 3 H+ + Dihydroneopterin  (cytosol)

14. 2-amino-4-hydroxy-6-(D-erythro-1,2,3-trihydroxypropyl)-7,8-dihydropteridine glycolaldehyde-lyase, EC 4.1.2.25
   Dihydroneopterin ⇌ Glycolaldehyde + 6-hydroxymethyl dihydropterin  (cytosol)
   Genes: MMC1_RS01725

15. ATP:2-amino-4-hydroxy-6-hydroxymethyl-7,8-dihydropteridine 6'-pyrophosphotransferase, EC 2.7.6.3
   ATP + 6-hydroxymethyl dihydropterin ⇌ AMP + H+ + 2-Amino-4-hydroxy-6-hydroxymethyl-7-8-dihydropteridinediphosphate  (cytosol)
   Genes: MMC1_RS00210 and MMC1_RS01730

Genes: MMC1_RS02280, MMC1_RS01725, MMC1_RS09005, MMC1_RS00210, MMC1_RS01730, MMC1_RS05160, MMC1_RS02220, MMC1_RS05740, MMC1_RS11940

Subsystem: Folate biosynthesis